Alternate Carbon Metabolism in an organism or community that the file does not name
Subsystem of M_tuberculosis_iNJ661m (ankueken/network_reduction_by_balanced_complexes), a genome-scale metabolic model of an organism or community that the file does not name. It holds 27 reactions.
The model file names no subsystems; reactions are grouped by the subsystem or pathway that their identifiers have in BiGG, VMH, KEGG or MetaCyc, so a group may be only a fragment of its pathway.

1. Acetyl-CoA:acetoacetyl-CoA transferase (ACACCT), EC 2.8.3.8, 2.8.3.9
   Acetoacetate + Acetyl-CoA -> Acetoacetyl-CoA + Acetate  (cytosol)

2. N-acetylglucosamine-6-phosphate deacetylase (AGDC), EC 3.5.1.25
   N-Acetyl-D-glucosamine 6-phosphate + H2O -> Acetate + D-Glucosamine 6-phosphate  (cytosol)

3. Aldehyde dehydrogenase (acetaldehyde, NAD) (ALDD2x), EC 1.2.1.3, 1.2.1.5
   Acetaldehyde + H2O + Nicotinamide adenine dinucleotide -> Acetate + 2 H+ + Nicotinamide adenine dinucleotide - reduced  (cytosol)

4. Glycerol kinase (GLYK), EC 2.7.1.30
   ATP C10H12N5O13P3 + Glycerol -> ADP C10H12N5O10P2 + Glycerol 3-phosphate + H+  (cytosol)

5. Methylmalonyl-CoA decarboxylase (MMCD), EC 4.1.1.41, 4.1.1.9
   H+ + mmcoa_S -> CO2 + Propanoyl-CoA  (cytosol)

6. Propanoyl-CoA: succinate CoA-transferase (PPCSCT), EC 2.8.3.1
   Propanoyl-CoA + Succinate -> Propionate (n-C3:0) + Succinyl-CoA  (cytosol)

7. Oxalyl-CoA decarboxylase (OXCDC), EC 4.1.1.8
   H+ + Oxalyl-CoA -> CO2 + Formyl-CoA(4-)  (cytosol)

8. Ribokinase (RBK), EC 2.7.1.15
   ATP C10H12N5O13P3 + D-Ribose -> ADP C10H12N5O10P2 + H+ + Alpha-D-Ribose 5-phosphate  (cytosol)

9. 5-dehydro-D-gluconate reductase (5DGLCNR_f), EC 1.1.1, 1.1.1.69
   5-Dehydro-D-gluconate + H+ + Nicotinamide adenine dinucleotide phosphate - reduced -> D-Gluconate + Nicotinamide adenine dinucleotide phosphate  (cytosol)

10. 5-dehydro-D-gluconate reductase (5DGLCNR_b), EC 1.1.1, 1.1.1.69
   D-Gluconate + Nicotinamide adenine dinucleotide phosphate -> 5-Dehydro-D-gluconate + H+ + Nicotinamide adenine dinucleotide phosphate - reduced  (cytosol)

11. Arginine deiminase (ARGDr_f), EC 3.5.3.6
   L-Arginine + H2O -> L-Citrulline + Ammonium  (cytosol)

12. Arginine deiminase (ARGDr_b), EC 3.5.3.6
   L-Citrulline + Ammonium -> L-Arginine + H2O  (cytosol)

13. Galactokinase (GALKr_f), EC 2.7.1.6
   ATP C10H12N5O13P3 + D-Galactose -> ADP C10H12N5O10P2 + Alpha-D-Galactose 1-phosphate + H+  (cytosol)

14. Galactokinase (GALKr_b), EC 2.7.1.6
   ADP C10H12N5O10P2 + Alpha-D-Galactose 1-phosphate + H+ -> ATP C10H12N5O13P3 + D-Galactose  (cytosol)

15. Mannose-6-phosphate isomerase (MAN6PI_f), EC 5.3.1.8
   D-Mannose 6-phosphate -> D-Fructose 6-phosphate  (cytosol)

16. Mannose-6-phosphate isomerase (MAN6PI_b), EC 5.3.1.8
   D-Fructose 6-phosphate -> D-Mannose 6-phosphate  (cytosol)

17. Mannose 6-phosphate phosphatase (MN6PP)
   H2O + D-Mannose 6-phosphate -> D-Mannose + Phosphate  (cytosol)

18. Phosphomannomutase (PMANM_b), EC 5.4.2.8
   D-Mannose 6-phosphate -> D-Mannose 1-phosphate  (cytosol)

19. Phosphomannomutase (PMANM_f), EC 5.4.2.8
   D-Mannose 1-phosphate -> D-Mannose 6-phosphate  (cytosol)

20. Maltose trehalose isomerase (MTI_f), EC 5.4.99.16
   Trehalose -> Maltose C12H22O11  (cytosol)

21. Maltose trehalose isomerase (MTI_b), EC 5.4.99.16
   Maltose C12H22O11 -> Trehalose  (cytosol)

22. Phosphoglucomutase (PGMT_f), EC 5.4.2.2, 5.4.2.5, 5.4.2.8
   D-Glucose 1-phosphate -> D-Glucose 6-phosphate  (cytosol)

23. Alpha,alpha-trehalose-phosphate synthase (UDP-forming) (TRE6PS), EC 2.4.1.15
   D-Glucose 6-phosphate + UDPglucose -> H+ + Alpha,alpha'-Trehalose 6-phosphate + UDP C9H11N2O12P2  (cytosol)

24. Trehalose-phosphatase (TRE6PP), EC 3.1.3.12
   H2O + Alpha,alpha'-Trehalose 6-phosphate -> Phosphate + Trehalose  (cytosol)

25. Phosphoglucomutase (PGMT_b), EC 5.4.2.2, 5.4.2.5, 5.4.2.8
   D-Glucose 6-phosphate -> D-Glucose 1-phosphate  (cytosol)

26. UDPglucose 4-epimerase (UDPG4E_f), EC 5.1.3.2
   UDPglucose -> UDPgalactose  (cytosol)

27. UDPglucose 4-epimerase (UDPG4E_b), EC 5.1.3.2
   UDPgalactose -> UDPglucose  (cytosol)